GCF_000008545.1_ASM854v1 (knightmare0227/DuoMet): Transport, Outer Membrane
Organism: an organism or community that the file does not name
11 reactions and 1 gene.
The model file names no subsystems; reactions are grouped by the subsystem or pathway that their identifiers have in BiGG, VMH, KEGG or MetaCyc, so a group may be only a fragment of its pathway.

reaction | equation | compartment | EC | gene rule | PMID
Arsenate transporter (extracellular to periplasm) | Arsenate [extracellular space] ⇌ Arsenate [periplasm] | several | - | - | -
Benzoate transport via diffusion (extracellular to periplasm) | Benzoate [extracellular space] ⇌ Benzoate [periplasm] | several | - | - | -
Cellulose export system | Cellulose (n=4 repeating units) [periplasm] → Cellulose (n=4 repeating units) [extracellular space] | several | - | - | -
Chloramphenicol transport via TolC system | Chloramphenicol [periplasm] + H+ [periplasm] → Chloramphenicol [extracellular space] + H+ [cytosol] | several | - | NP_228183.1 | -
Creatinine transport via diffusion  extracellular to periplasm | Creatinine [extracellular space] ⇌ Creatinine [periplasm] | several | - | - | -
Guanine transport via diffusion (extracellular to periplasm) | Guanine [extracellular space] ⇌ Guanine [periplasm] | several | - | - | -
Trinitrotoluene transport via diffusion  extracellular to periplasm  irreversible | 2 4 6 Trinitrotoluene [extracellular space] → 2 4 6 Trinitrotoluene [periplasm] | several | - | - | -
Tetracycline transport via TolC system | H+ [periplasm] + Tetracycline [periplasm] → H+ [cytosol] + Tetracycline [extracellular space] | several | - | NP_228183.1 | -
Vanillate transport via diffusion  extracellular to periplasm | Vanillate [extracellular space] ⇌ Vanillate [periplasm] | several | - | - | -
Novobiocin transport via diffusion (extracellular to periplasm) | Novobiocin [extracellular space] ⇌ Novobiocin [periplasm] | several | - | none (spontaneous) | -
Novobiocin transport via TolC system | H+ [periplasm] + Novobiocin [periplasm] → H+ [cytosol] + Novobiocin [extracellular space] | several | - | NP_228183.1 | -